ecoli_k12_genome (kshitijtandon/fisabio-gapseq-workshop): pyridoxal 5'-phosphate biosynthesis I
Organism: an organism or community that the file does not name
13 reactions and 9 genes.

1. Pyridoxamine-5'-phosphate:oxygen oxidoreductase (deaminating) (rxn00208_c0), EC 1.4.3.5
   H2O + O2 + Pyridoxamine phosphate → H2O2 + NH3 + Pyridoxal phosphate  (cytosol)
   Genes: NP_416155.1

2. pyridoxine 5'-phosphate oxidase (anaerboic (rxn09071_c0), EC 1.4.3.5
   NAD + Pyridoxine phosphate ⇌ H+ + NADH + Pyridoxal phosphate  (cytosol)
   Genes: NP_416155.1

3. Pyridoxamine:oxygen oxidoreductase (deaminating) (rxn01251_c0), EC 1.4.3.5
   H2O + O2 + PM → H2O2 + NH3 + Pyridoxal  (cytosol)
   Genes: NP_416155.1

4. Pyridoxine:oxygen oxidoreductase (deaminating) (rxn01252_c0), EC 1.4.3.5
   O2 + Pyridoxol → H2O2 + Pyridoxal  (cytosol)
   Genes: NP_414845.1 or NP_416155.1

5. D-erythrose 4-phosphate:NAD+ oxidoreductase (rxn01331_c0), EC 1.2.1.72
   H2O + NAD + D-Erythrose4-phosphate ⇌ 2 H+ + NADH + 4-Phosphoerythronate  (cytosol)
   Genes: NP_416293.1 or NP_417402.1

6. 4-phospho-D-erythronate:NAD+ 2-oxidoreductase (rxn02939_c0), EC 1.1.1.290
   NAD + 4-Phosphoerythronate ⇌ H+ + NADH + 2-Oxo-3-hydroxy-4-phosphobutanoate  (cytosol)
   Genes: NP_416823.1

7. O-Phospho-4-hydroxy-L-threonine:2-oxoglutarate aminotransferase (rxn03445_c0), EC 2.6.1.52
   2-Oxoglutarate + 4-(Phosphonooxy)-threonine ⇌ L-Glutamate + 2-Oxo-3-hydroxy-4-phosphobutanoate  (cytosol)
   Genes: NP_415427.1

8. 3-Phosphoserine:2-oxoglutarate aminotransferase (rxn02914_c0), EC 2.6.1.52
   2-Oxoglutarate + phosphoserine ⇌ L-Glutamate + 3-Phosphonooxypyruvate  (cytosol)
   Genes: NP_415427.1

9. 1-Deoxy-D-xylulose-5-phosphate pyruvate-lyase (carboxylating) (rxn03909_c0), EC 2.2.1.7, 4.1.3.37
   H+ + Pyruvate + Glyceraldehyde3-phosphate → CO2 + 1-deoxy-D-xylulose5-phosphate  (cytosol)
   Genes: NP_414954.1

10. pyridoxine 5'-phosphate synthase (rxn04070_c0), EC 2.6.99.2
   1-deoxy-D-xylulose5-phosphate + 3-Amino-2-oxopropyl phosphate → 2 H2O + Phosphate + H+ + Pyridoxine phosphate  (cytosol)
   Genes: NP_417059.1

11. Pyridoxine 5-phosphate:oxygen oxidoreductase (deaminating) (rxn00209_c0), EC 1.4.3.5
   O2 + Pyridoxine phosphate → H2O2 + Pyridoxal phosphate  (cytosol)
   Genes: NP_416155.1

12. NAD-dependent threonine 4-phosphate dehydrogenase (rxn03951_c0), EC 1.1.1.262
   NAD + 4-(Phosphonooxy)-threonine ⇌ H+ + NADH + 2-Amino-3-oxo-4-phosphonooxybutyrate  (cytosol)
   Genes: NP_414594.1

13. 4-(phosphonooxy)threonine:NAD oxidoreductase (rxn11663_c0), EC 1.1.1.262
   NAD + 4-(Phosphonooxy)-threonine → CO2 + NADH + 3-Amino-2-oxopropyl phosphate  (cytosol)
   Genes: NP_414594.1

Genes: NP_416155.1, NP_414845.1, NP_416293.1, NP_417402.1, NP_415427.1, NP_416823.1, NP_414954.1, NP_414594.1, NP_417059.1